A KEGG organism pathway
Organism: Borreliella burgdorferi JD1 (Prokaryotes > Bacteria > Spirochaetota > Borreliella)
Derived from the reference map by orthology, which does not show that the pathway is active here.
Only part of this genome's gene assignments is listed here.

Genes
- mraY (BbuJD1_0303): phospho-N-acetylmuramoyl-pentapeptide-transferase [K01000; EC 2.7.8.13]
- alr (BbuJD1_0160): alanine racemase [K01775; EC 5.1.1.1]
- murG (BbuJD1_0767): UDP-N-acetylglucosamine--N-acetylmuramyl-(pentapeptide) pyrophosphoryl-undecaprenol N-acetylglucosamine transferase [K02563; EC 2.4.1.227]
- BbuJD1_0582: carboxypeptidase, putative [K07260; EC 3.4.17.14]

This pathway is Vancomycin resistance - Borreliella burgdorferi JD1.
KEGG pathway bbj01502
Class: Human Diseases > Drug resistance: antimicrobial
